Glycolysis / Gluconeogenesis in Achromobacter xylosoxidans
Subsystem of Achromobacter xylosoxidans GCA_022488505.1 (cristalzucsd/Achromobacter_xylosoxidans), a genome-scale metabolic model of Achromobacter xylosoxidans. It holds 18 reactions and 18 genes.
The model file names no subsystems; reactions are grouped by the subsystem or pathway that their identifiers have in BiGG, VMH, KEGG or MetaCyc, so a group may be only a fragment of its pathway.

reaction | equation | compartment | EC | gene rule | PMID
FBP: Fructose-bisphosphatase | D-Fructose 1,6-bisphosphate + H2O -> Phosphate + D-Fructose 6-phosphate | cytoplasm | 3.1.3.11 | G_MCH4586754__46__1 [MCH4586754.1] | -
PGI: Glucose-6-phosphate isomerase | D-Glucose 6-phosphate <-> D-Fructose 6-phosphate | cytoplasm | 5.3.1.9 | G_MCH4584629__46__1 [MCH4584629.1] or G_MCH4587901__46__1 [MCH4587901.1] | -
F6PA: Fructose 6-phosphate aldolase | D-Fructose 6-phosphate <-> Glyceraldehyde 3-phosphate + Dihydroxyacetone | cytoplasm | 4.1.2 | G_MCH4590107__46__1 [MCH4590107.1] | -
FBA: Fructose-bisphosphate aldolase | D-Fructose 1,6-bisphosphate <-> Dihydroxyacetone phosphate + Glyceraldehyde 3-phosphate | cytoplasm | 4.1.2.13 | G_MCH4587069__46__1 [MCH4587069.1] | -
TPI: Triose-phosphate isomerase | Dihydroxyacetone phosphate <-> Glyceraldehyde 3-phosphate | cytoplasm | 5.3.1.1 | G_MCH4584995__46__1 [MCH4584995.1] | -
GAPD: Glyceraldehyde-3-phosphate dehydrogenase | NAD+ + Glyceraldehyde 3-phosphate + Phosphate <-> 3-Phospho-D-glyceroyl phosphate + H+ + NADH | cytoplasm | 1.2.1.12, 1.2.1.59 | G_MCH4587760__46__1 [MCH4587760.1] | -
PGK: Phosphoglycerate kinase | 3-Phospho-D-glycerate + ATP <-> 3-Phospho-D-glyceroyl phosphate + ADP | cytoplasm | 2.7.2.3 | G_MCH4587759__46__1 [MCH4587759.1] | -
GLGC: Glucose-1-phosphate adenylyltransferase | H+ + ATP + D-Glucose 1-phosphate -> ADPglucose + Diphosphate | cytoplasm | 2.7.7.27 | - | -
GLCS1: Glycogen synthase (ADPGlc) | ADPglucose -> H+ + ADP + Glycogen | cytoplasm | 2.4.1.21 | G_MCH4586551__46__1 [MCH4586551.1] | -
GLBRAN2: 1,4-alpha-glucan branching enzyme (glycogen -> bglycogen) | Glycogen -> Branching glycogen | cytoplasm | 2.4.1.18 | G_MCH4586548__46__1 [MCH4586548.1] | -
GLDBRAN2: Glycogen debranching enzyme (bglycogen -> glycogen) | Branching glycogen -> Glycogen | cytoplasm | 2.4.1.18 | G_MCH4586548__46__1 [MCH4586548.1] | -
G1PP: Glucose-1-phosphatase | D-Glucose 1-phosphate + H2O -> Phosphate + D-Glucose | cytoplasm | 3.1.3.10 | - | -
ENO: Enolase | D-Glycerate 2-phosphate <-> Phosphoenolpyruvate + H2O | cytoplasm | 4.2.1.11 | G_MCH4588704__46__1 [MCH4588704.1] or G_MCH4589854__46__1 [MCH4589854.1] | -
PYK: Pyruvate kinase | Phosphoenolpyruvate + H+ + ADP -> ATP + Pyruvate | cytoplasm | 2.7.1.40 | G_MCH4586867__46__1 [MCH4586867.1] | -
PPS: Phosphoenolpyruvate synthase | ATP + H2O + Pyruvate -> Phosphoenolpyruvate + 2 H+ + Phosphate + AMP | cytoplasm | 2.7.9.2 | G_MCH4586791__46__1 [MCH4586791.1] or G_MCH4589180__46__1 [MCH4589180.1] or G_MCH4587468__46__1 [MCH4587468.1] | -
G1PPpp: Glucose-1-phosphatase | H2O + D-Glucose 1-phosphate -> D-Glucose + Phosphate | periplasm | 3.1.3.10 | - | -
PGM: Phosphoglycerate mutase | D-Glycerate 2-phosphate <-> 3-Phospho-D-glycerate | cytoplasm | 5.4.2.1, 5.4.2.11, 5.4.2.12 | G_MCH4589719__46__1 [MCH4589719.1] | -
G6PP: Glucose-6-phosphate phosphatase | H2O + D-Glucose 6-phosphate -> Phosphate + D-Glucose | cytoplasm | 3.1.3.9, 3.1.3.58 | G_MCH4589145__46__1 [MCH4589145.1] | -

Genes: G_MCH4586754__46__1, G_MCH4586867__46__1, G_MCH4588704__46__1, G_MCH4589854__46__1, G_MCH4587069__46__1, G_MCH4586791__46__1, G_MCH4589180__46__1, G_MCH4587468__46__1, G_MCH4584629__46__1, G_MCH4587901__46__1, G_MCH4587759__46__1, G_MCH4587760__46__1, G_MCH4589719__46__1, G_MCH4584995__46__1, G_MCH4589145__46__1, G_MCH4586551__46__1, G_MCH4590107__46__1, G_MCH4586548__46__1